Exchange/demand reaction in Shigella sonnei 3233 85
Subsystem of AGORA2 Shigella sonnei 3233 85, a genome-scale metabolic model of Shigella sonnei 3233 85, version 2.01. It holds 540 reactions and 101 genes.

reaction | equation | compartment | EC | gene rule | PMID
DM_atp_c_: Demand for ATP, Cytosolic | ATP + Water → ADP + proton + hydrogenphosphate | cytosol | - | - | -
dreplication: DNA replication | → DNA replication | cytosol | - | BD79_RS06895 and unknown genes and BD79_RS21285 and BD79_RS11010 and (BD79_RS28275 or BD79_RS0123995) and BD79_RS04315 and BD79_RS06700 and unknown gene and BD79_RS01895 and BD79_RS02390 and unknown gene and BD79_RS19305 and BD79_RS04305 and BD79_RS09770 and BD79_RS04300 and BD79_RS02985 and BD79_RS17055 and unknown gene and BD79_RS19950 and BD79_RS06865 and unknown gene | -
pbiosynthesis: Protein biosynthesis | → Protein biosynthesis | cytosol | - | BD79_RS00910 and BD79_RS05550 and BD79_RS05905 and BD79_RS01170 and BD79_RS05525 and BD79_RS0126140 and BD79_RS05595 and BD79_RS05510 and BD79_RS05570 and BD79_RS01165 and unknown gene and BD79_RS02165 and BD79_RS08765 and BD79_RS05500 and BD79_RS05640 and BD79_RS02175 and BD79_RS06090 and BD79_RS22065 and BD79_RS04295 and BD79_RS15595 and BD79_RS05580 and BD79_RS08425 and BD79_RS03685 and unknown gene and BD79_RS09815 and (BD79_RS01560 or BD79_RS07550) and BD79_RS06085 and BD79_RS05495 and BD79_RS02170 and BD79_RS05505 and BD79_RS19295 and BD79_RS03680 and BD79_RS15580 and BD79_RS05515 and BD79_RS0123145 and BD79_RS0125575 and unknown gene and BD79_RS15575 and BD79_RS0122190 and BD79_RS05490 and BD79_RS05255 and BD79_RS05565 and BD79_RS05450 and BD79_RS0125570 and BD79_RS15585 and BD79_RS05590 and BD79_RS05575 and BD79_RS05540 and BD79_RS05600 and BD79_RS17745 and BD79_RS21260 and BD79_RS16330 and BD79_RS01175 and BD79_RS05910 and BD79_RS05445 and BD79_RS03965 and BD79_RS19780 and BD79_RS05520 and BD79_RS05530 and BD79_RS14980 and BD79_RS05555 and BD79_RS06200 and BD79_RS16460 and BD79_RS05485 and BD79_RS09315 and BD79_RS06705 and BD79_RS08780 and unknown gene and BD79_RS05535 and BD79_RS05610 and BD79_RS05545 and BD79_RS03960 and BD79_RS21360 and BD79_RS11725 and BD79_RS17950 and BD79_RS05560 and BD79_RS15590 | -
rtranscription: RNA transcription | → RNA transcription | cytosol | - | BD79_RS10545 and BD79_RS0125855 and BD79_RS02160 and BD79_RS06750 and BD79_RS08770 and BD79_RS02155 and BD79_RS06695 and unknown genes and BD79_RS05605 and BD79_RS06180 and unknown gene and BD79_RS13880 | -
Boundary reactions, cytosol, leaves the system: 4-Hydroxy-benzyl alcohol; 5-deoxyribose; 5-Methylthio-D-ribose; S-Adenosyl-4-methylthio-2-oxobutanoate; Hydroquinone; Sodium; Biotin; 5-Deoxyadenosine; [ThiS protein].
Boundary reactions, cytosol, both ways: 4,5-dihydroxy-2,3-pentanedione; Produced biomass; Sulfur; Thiocarboxy-[ThiS protein].
Boundary reactions, extracellular space, both ways: 1,5-Diaminopentane; 1-hydroxy S-ibuprofen; 1-hydroxy S-ibuprofen-glucuronide; 1-OH-midazolam-glucuronide; 1-OH-midazolam; 2-Dehydro-3-deoxy-D-gluconate; 2-Demethylmenaquinone 8; 2-hydroxy-atorvastatin-acid / ortho-hydroxy-atorvastatin acid; 2-hydroxy-atorvastatin-acyl-glucuronide; 2-hydroxy-atorvastatin-lactone / ortho-hydroxy-atorvastatin lactone; 2-hydroxy-atorvastatin-lactone-glucuronide; 2-hydroxy-S-ibuprofen; 2-hydroxy S-ibuprofen-glucuronide; 2-Hydroxycarbamazepine; 2-Hydroxy Carbamazepine Glucuronide; 2-Hydroxymetronidazole; 2-Hydroxymetronidazole Glucuronide; (3,4-dihydroxyphenyl)acetate; L-dopa; 3-hydroxy S-ibuprofen; 3-hydroxy S-ibuprofen-glucuronide; 3-Hydroxyphenylacetate; 3-methoxy-acetaminophen; 3-Hydroxycarbamazepine; 3-Hydroxy Carbamazepine Glucuronide; 3-Hydroxydesloratadine; 3-Hydroxydesloratadine Glucuronide; 3-Hydroxy N-Desethylamiodarone (3-Hydroxy_MDEA) (M8); 3-Hydroxy N-Desethylamiodarone Glucuronide (3-Hydroxy_MDEA_Glc) (M15); 3-Hydroxymorphinan; 3-Hydroxymorphinan O-Glucuronide; 4-Aminobutanoate; 4-Dehydroxytempol; 4-Dehydroxytempol 1-O-Glucuronide; 4-OH-midazolam-glucuronide; 4-Hydroxydiclofenac; 4-Hydroxydiclofenac Glucuronide; 4-Hydroxybenzyl Ketoprofen; 4-Hydroxybenzyl Ketoprofen Glucuronide; 4-Hydroxy Levamisole (M1); 4-Hydroxy Levamisole Glucuronide; 4-Hydroxymethamphetamine; 4-Hydroxymethamphetamine Glucuronide; 4-Hydroxypropanolol; 4-Hydroxypropranolol Glucuronide; 4-Hydroxytriazolam; 4-Hydroxy Triazolam Glucuronide; 4-Hydroxyvoriconazole; 4-Hydroxyvoriconazole Glucuronide; 4-OH-midazolam; 5-Fluorouracil; 5-Hydroxy-Sulfapyridine; 5-Hydroxy-Sulfapyridine-O-Glucuronide; 5-hydroxy-fluvastatin; 5-hydroxy-fluvastatin-glucuronide; 6-beta-OH-gliclazide; 6-beta-OH-gliclazide-glucuronide; 6-hydroxy-fluvastatin; 6-hydroxy-fluvastatin-glucuronide; 7-Aminoclonazepam; 7-beta-OH-gliclazide; 7-beta-OH-gliclazide-glucuronide; 7-hydroxy-Efavirenz; 7-hydroxy-Efavirenz Glucuronide; 8,14-Dihydroxyefavirenz; 8,14-Dihydroxyefavirenz Glucuronide; 8-hydroxy-Efavirenz; 8-hydroxy-Efavirenz Glucuronide; L-cysteate(1-); N-Hydroxylated Phenacetin; N-Hydroxylated Phenacetin Glucuronide; R-6-Hydroxywarfarin; R-6-Hydroxywarfarin Glucuronate; R-7-Hydroxywarfarin; R-7-Hydroxy Warfarin Glucuronate; R-8-Hydroxywarfarin; R-8-Hydroxywarfarin Glucuronate; S-4-Hydroxywarfarin; S-4-Hydroxywarfarin Glucuronate; S-6-Hydroxywarfarin; S-6-Hydroxywarfarin Glucuronate; Acetate; Acetyl 4-Aminobenzoylglycine; Acetyl 4-Aminobenzoylglycine Glucuronide; Acetoacetate; Acetaldehyde; N-acetyl-D-glucosamine; acetaminophen/ paracetamol; Acetaminophen Glucuronide; Acetaminophen glucuronide; N-acetylneuraminate; Adenine; Adenosine; Adenosylcobalamin; 2-Oxoglutarate; D-alanine; L-alanine; L-alanyl-L-aspartate; L-alanyl-L-glutamine; L-alanyl-L-glutamate; L-alanylglycine; L-alanyl-L-histidine; L-alanyl-L-leucine; L-alanyl-L-threonine; 4-Hydroxyalprazolam; 4-Hydroxyalprazolam Glucuronide; Alpha-Hydroxyalprazolam; Alpha-Hydroxyalprazolam Glucuronide; Desmethylalfentanil (AM14); Desmethylalfentanil Glucuronide (AM14 Glucuronide); AM1c (cyclosporine); AM1c-glucuronide (cyclosporine); N-(4-Hydroxyphenyl)Propanamide (AM5); N-(4-Hydroxyphenyl)Propanamide Glucuronide (AM5 Glucuronide); Desmethylnoralfentanil (AM6); Desmethylnoralfentanil Glucuronide (AM6 Glucuronide); Amiodarone; Carboxylamiodarone (M12); Carboxylamiodarone Glucuronide (M19); Amiodarone Glucuronide (M16); 4-Aminobenzoylglycine; 4-Aminobenzoylglycine Glucuronide; Oxidation Product Of M3 M6; Amantadine M6 Glucuronide; 7-Amino Nitrozepam; L-arabinose; Arbutin; L-arginine; arsenite; arsenate; L-aspartate; atorvastatin-acid; atorvastatin-acyl-glucuronide / G2; atorvastatin-ether-glucuronide -G1; atorvastatin-lactone; atorvastatin-lactone-ether-glucuronide / G3; (Bis-(P-Hydroxyphenyl)-Pyridyl-2-Methane; Bis-(P-Hydroxy-Phenyl)-Pyridyl-2-Methane Glucuronide; BILR 355; BILR M10; BILR M12; BILR M14; BILR M15; BILR M16; BILR M7; Bosentan; Bosentan Glucuronide; Butyrate; butanesulfonate; benzoate.
Boundary reactions, extracellular space, both ways: Benzoic Acid Glucuronide; Benzamide; calcium(2+); S-carboxy ibuprofen; S-carboxy ibuprofen glucuronide; Cob(I)alamin; Cob(II)alamin; Carbamazepine; Carbamazepine Glucuronide; Cadmium; CD6168; CD6168 Glucuronide; L-cysteinylglycine; Chloramphenicol; Chloramphenicol 3-Glucuronide; Choline; Citrate; Chloride; Celecoxib; Carboxycelecoxib; Carboxycelecoxib Glucuronide; Celecoxib Glucuronide; Clopidogrel Carboxylic Acid; Clopidogrel Acyl-Beta-D-Glucuronide; Carbon dioxide; Co2+; L-Carnitine; cerivastatin-M1; cerivastatin-M23; Cu2+; cerivastatin-M1-glucuronide; cerivastatin-M23-glucuronide; L-cysteine; Cytidine; Clonazepam; Deaminated Amiodarone (M5); Deaminated Amiodarone Glucuronide (M14); 2-deoxyadenosine; Diclofenac; Diclofenac Acyl Glucuronide; Deoxycytidine; Di-N-Desethylamiodarone (DDEA); Di-N-Desethylamiodarone Glucuronide Conjugate (DDEA_Glc); Desmethylastemizole; Desmethylastemozole Glucuronide; Gemcitabine; 2,2-Difluorodeoxyuridine; Deoxyguanosine; 2,3-dihydroxicinnamic acid; 3-(2,3-Dihydroxyphenyl)propanoate; Digoxin; Digoxin 16-Glucuronide; Deoxyinosine; Deleobuvir; Deleobuvir Glucuronide; Dimethyl sulfide; Dimethyl sulfoxide; 5-O-Desmethyl Donepezil; 6-O-Desmethyldonepezil; Donepezil Metabolite M11; Donepezil Metabolite M12; Donepezil Metabolite M13; Donepezil Metabolite M14; Donepezil Metabolite M9; Etravarine Dihydroxylated (M4, M5, M6); Etravarine Dihydroxylated Glucuronide; Dihydroxyvoriconazole; Dihydroxyvoriconazole Glucuronide; Dopamine; 2-deoxy-D-ribose; Deoxyuridine; Dextrorphan; Dextrorphan O-Glucuronide; Efavirenz; Efavirenz Glucuronide; Eltrombopag; Eltrombopag Glucuronide (M2); Eltrombopag M3 (Glucuronide Conjugate); Eltrombopag M4 (Glucuronide Conjugate); Estradiol c; 17beta-estradiol 3-glucosiduronic acid; Estriol c; 16-Glucuronide-estriol; Estrone cytosol; estrone 3-glucosiduronic acid; Ethanolamine; ethanesulfonate; Ethanol; Ezetimibe; Ezetimibe Glucuronide; 5-Fluorocytosine; Fe2+; Fe3+; Ferrichrome; Formate; D-Fructose; L-Fucose 1-phosphate; Fumarate; fluvastatin; fluvstatin-glucuronide; des-isopropyl-dihydro-fluvastatin-tetranor; des-isopropyl-dihydro-fluvastatin-tetranor-glucuronide; D-Glucose 6-phosphate; D-Galactose; D-Galactarate; D-Galactonate; galactitol; D-Galacturonate; D-Glucosamine; gamma-butyrobetaine; glycolaldehyde; glucuronide-conjugate of 3-methoxy-acetaminophen; D-glucose; D-gluconate; D-glucarate(2-); D-glucuronate; L-glutamine; Galantamine; Galantamine Glucuronide; L-glutamate; Glycine; Glycyl-L-asparagine; Glycyl-L-aspartate; glycine betaine; Glycerol; Glycerol 3-phosphate; Gly-Cys; Glycyl-L-glutamine; Glycyl-L-glutamate; Glycylleucine; Glycyl-L-methionine; Glycylphenylalanine; Glycylproline; Glycyl-L-tyrosine; Gemfibrozil; Gemfibrozil 1-O-Beta-Glucuronide; Gemfibrozil M1 (4-Ring Hydroxylated Metabolite); Gemfibrozil M2 (Benzyl Alcohol Metabolite); Gemfibrozil M3 (Benzoic Acid Metabolite); M3 Glucuronide; M2 Glucuronide; M1 Glucuronide; Guanosine; glucuronide-thiomethyl-acetaminophen conjugate; proton; Water; Hexadecanoate (n-C16:0); hexanesulfonate; Hg2+; L-histidine.
Boundary reactions, extracellular space, both ways: Hesperetin; Hesperetin 3,7-Diglucuronide; Hesperetin 3-O-Glucuronide (Aglycone Of Hesperidin); Hesperetin 3-O-Sulfate; Hesperetin 3-O-Glucuronide 7-Sulfate; Hesperetin 7-O-Glucuronide (Aglycone Of Hesperidin); Hesperetin 7-O-Sulfate; Hesperetin 7-O-Glucuronide 3-Sulfate; Hypoxanthine; ibuprofen-S; ibuprofen acyl glucuronide; L-Idonate; L-isoleucine; Indomethacin; Indomethacin Glucuronide; Inosine; Indinavir; Indanyl Glucuronide M1; Isethionic acid; Isosorbide 5-Mononitrate; Isosorbide 5-Mononitrate 2-Beta-D-Glucuronide; potassium; Ketoprofen (2-(3-Benzoylphenyl)Propionic Acid); Ketoprofen Glucuronide; D-lactate; L-lactate; Lactulose; Lactose; L-leucine; Losartan-E3174/ losartan-M6; Losartan; Losartan-N1-glucuronide; Losartan-M4 (glucuronide derivative); Losartan-N2-glucuronide / Losartan-M7; L-lysine; L-malate; Maltose; Maltohexaose; maltotriose; D-Mannose; D-Mannose 6-phosphate; mannotriose (beta-1,4); Midazolam; Midazolam Glucuronide; Midazolam-Glucuronide; methanol; D-Methionine; L-methionine; L-methionyl-L-alanine; L-methionine-R-sulfoxide; L-Methionine Sulfoxide; magnesium; Misonidazole; Misonidazole Glucuronide; Mn2+; D-Mannitol; 3-(n-Morpholino)Propanesulfonic Acid; Menaquinone 8; Morphine; Morphine 3-Glucuronide; Morphine 6-Glucuronide; methanesulfonate; Metronidazole; Metronidazole Beta-D-Glucuronide; Sodium; Nitrosochloramphenicol; Ammonium; NMN; Nitrite; Nitrate; Nisoldipine (M5); Nisoldipine (M5) Glucuronide; Norverapamil; Norverapamil Glucuronide; Nitrazepam, Benzalin, Neozepam; O2; octadecanoate (n-C18:0); O-Desmethylepigalantamine; O-Desmethylepigalantamine Glucuronide; O-Desmethylgalantamine; O-Desmethylgalantamine Glucuronide; Etravarine Monohydroxylated (M1, M2, M3); Etravarine Monohydroxylated Glucuronide (M7); P-Hydroxyphenobarbital; Phenobarbital O-Glucuronide; Ornithine; Lead; p-Cresol; L-phenylalanine; Protoheme; p-hydroxyphenylpropionic acid; 3-(3-Hydroxyphenyl)Propionate Glucuronide; Phenacetin Glucuronide; hydrogenphosphate; Pimelate; (R)-Pantothenate; Diphosphate; Phenylpropanoate; L-proline; Probenecid; Probenecid Acyl Beta-D-Glucuronide; Prontosil; Prontosil Glucuronide; Propranolol; Propranolol Glucuronide; Paroxetine Mi; Paroxetine Mii; Paroxetine Mii Glucuronide; Paroxetine Mi Glucuronide; Putrescine; pitavastatin; pitavastatin-glucuronide; pravastatin; pravastatin glucuronide; Ubiquinone-8; R406; Lactam N-Glucuronide Of R406; R529; Glucuronide R529; R788 (Fostamatinib); Raffinose; Regorafenib; regorafenib-N-ß-glucuronide; Repaglinide; Repaglinide Acyl-Beta-D-Glucuronide; D-ribose; L-Rhamnose; SKF 104557 (N-Despropyl Ropinirole); SKF 104557 Carbamyl Glucuronide; SKF 96990; SKF 96990 Glucuronide; Hydroxy Ropinirole; SKF 89124 Glucuronide; rosuvastatin; rosuvastatin-glucuronide; Salicin; Sb-611855 (Intermediate Of M3); Sb_Y (Intermediate Of M4); D-glucitol; SCH 488128; SCH 57871; SCH 57871 Glucuronide; selenate; selenite; D-serine; L-serine; Nw 1689 (N-Dealkylated Safinamide); Nw 1689 Acyl Glucuronide; Sulfathiazole; Sulfathiazole Glucuronide.
Boundary reactions, extracellular space, both ways: Siroheme; simvastatin-acyl-glucuronide; 2-Sulfamoylacetylphenol; 2-Sulfamoylacetylphenol Glucuronide; simvastatin dihydroxy acid form; SN-38; SN38 glucuronide; sulfate; Spermidine; Sulfinpyrazone; Sulfinpyrazone Glucuronide; Sulfinpyrazone Sulfone; Sulfinpyrazone Sulfone Glucuronide; Sitagliptin; Sitagliptin M3 (Ether Glucuronide Conjugate Of A Hydroxylated Derivative); Sitagliptin M4 (N-Carbomyl Glucuronide Conjugate); Stachyose; Succinate; Sucrose; sulfoacetate; N-(2-Methyl-3-Chlorophenyl)-Anthranilic Acid; Taurine; Troglitazone; Troglitazone Glucuronide; Thiamin; L-threonine; thiomethyl-sulphoxide-conjugate-acetaminophen; Thymidine; Tolfenamic Acid; Tolfenamic Acid 1A; Tolfenamic Acid 1B; Tolfenamic Acid 1X; Tolfenamic Acid 2; Tolfenamic Acid 2A; Tolfenamic Acid 3; Tolfenamic Acid 4; N-(2-Hydroxymethyl-3-Chlorophenyl)-Anthranilic Acid; N-(2-Hydroxymethyl-3-Chloro-4-Hydroxyphenyl)-Anthranilic Acid; N-(2-Formyl-3-Chlorophenyl) Anthranilic Acid; N-(2-Methyl-3- Chloro-4-Hydroxyphenyl)-Anthranilic Acid; Tolfenamic Acid M4A; N-(2-Methyl-3-Chloro-5-Hydroxyphenyl)-Anthranilic Acid; Tolfenamic Acid M5A; Tolfenamic Acid M5B; N-(2-Carboxy-3-Chlorophenyl)-Anthranilic Acid; N-(2-Methyl-3-Chloro-4-Metoxyphenyl)-Anthranilic Acid; Telmisartan; Telmisartan Glucuronide; trimethylamine; thiomethyl-conjugate-acetaminophen; Trimethylamine N-oxide; Tolcapone; Tolcapone N-Acetyl Amino Metabolite; Tolcapone N-Acetyl Amino Glucuronide; Tolcapone Amine Derivative; Tolcapone Amine Glucuronide; Tolcapone 3-Beta-D-Glucuronide; Tempol 1-O-Glucuronide And 4-O-Glucoside; Tempol 4-O-Glucoside; Tempol 4-O-Glucuronide; Tempol Hydroxylamine; Trehalose; L-tryptophan; thiomethyl-sulphoxide-acetaminophen-glucuronide; thiosulfate(2-); tetradecanoate (n-C14:0); L-tyrosine; uracil; Uridine; L-valine; Xanthine; aldehydo-D-xylose; Zinc.